Reactions with no subsystem in Oxalobacter formigenes 1 (metagenomic species pangenome msp_1019) (part 3 of 3)
Subsystem of Gut microbiome atlas model msp_1019, a genome-scale metabolic model of Oxalobacter formigenes 1 (metagenomic species pangenome msp_1019). It holds 445 reactions.

- S-Adenosyl-L-methionine + Phospholipid olefinic fatty acid → S-Adenosyl-homocysteine + H+ + Phospholipid cyclopropane fatty acid in the cytosol. S-Adenosyl-L-methionine:unsaturated-phospholipid methyltransferase (EC 2.1.1.79), no gene assigned.
- ATP + [L-Glutamate:ammonia ligase (ADP-forming)] → PPi + Adenylyl-[L-glutamate:ammonia ligase (ADP-forming)] in the cytosol. ATP:[L-glutamate:ammonia ligase (ADP-forming)] adenylyltransferase (EC 2.7.7.42), no gene assigned.
- H2O + GM3 → Neu5Ac + LacCer in the cytosol. rxn06394 (EC 3.2.1.18), no gene assigned.
- Base Q + tRNA guanine → H+ + Guanine + tRNA queuine in the cytosol. tRNA-guanine:queuine tRNA-ribosyltransferase (EC 2.4.2.29), no gene assigned.
- H2O + Monocarboxylic acid amide → NH3 + Carboxylic acid in the cytosol. Monocarboxylic acid amide amidohydrolase (EC 3.5.1.4), no gene assigned.
- NAD + Protein dithiol → NADH + H+ + Protein disulfide in the cytosol. NADH:protein-disulfide oxidoreductase (EC 1.8.1.8), no gene assigned.
- NADP + Protein dithiol ⇌ NADPH + H+ + Protein disulfide in the cytosol. NADPH:protein-disulfide oxidoreductase (EC 1.8.1.8), no gene assigned.
- H2O + S-(2-Hydroxyacyl)glutathione → GSH + 2-Hydroxy carboxylate in the cytosol. S-(2-Hydroxyacyl)glutathione hydrolase (EC 3.1.2.6), no gene assigned.
- 2 GSH + 2 H+ + Arsenate ⇌ H2O + Oxidized glutathione + Arsenite in the cytosol. arsenate reductase (EC 1.20.4.1), no gene assigned.
- NADH + H+ + Oxidized glutathione → NAD + 2 GSH in the cytosol. glutathione:NAD+ oxidoreductase (EC 1.8.1.7), no gene assigned.
- H+ + Amino acid + (5-L-Glutamyl)-peptide ⇌ Peptide + 5-L-Glutamyl amino acid in the cytosol. (5-Glutamyl)-peptide:amino-acid 5-glutamyltransferase (EC 2.3.2.2), no gene assigned.
- H+ + Se-Methylselenocysteine + (5-L-Glutamyl)-peptide ⇌ 5-L-Glutamyl-Se-methylselenocysteine + Peptide in the cytosol. (5-Glutamyl)-peptide:amino-acid 5-glutamyltransferase (EC 2.3.2.2), no gene assigned.
- S-Adenosyl-L-methionine + Protein L-isoaspartate → S-Adenosyl-homocysteine + Protein L-isoaspartate methyl ester in the cytosol. S-Adenosyl-L-methionine:protein-L-isoaspartate O-methyltransferase (EC 2.1.1.77), no gene assigned.
- H2O + N-Substituted aminoacyl-tRNA → H+ + tRNA + N-Substituted amino acid in the cytosol. Aminoacyl-tRNA aminoacylhydrolase (EC 3.1.1.29), no gene assigned.
- trdrd + Ribonucleoside diphosphate → H2O + 2'-Deoxyribonucleoside diphosphate + trdox in the cytosol. 2'-Deoxyribonucleoside diphosphate:oxidized-thioredoxin (EC 1.17.4.1), no gene assigned.
- Ribonucleoside triphosphate + trdrd → H2O + 2'-Deoxyribonucleoside triphosphate + trdox in the cytosol. 2'-Deoxyribonucleoside triphosphate:oxydized-thioredoxin (EC 1.17.4.2), no gene assigned.
- UDP-N-acetylglucosamine + N-Acetyl-D-glucosaminyldiphosphodolichol ⇌ UDP + Chitobiosyldiphosphodolichol in the cytosol. UDP-N-acetyl-D-glucosamine:N-acetyl-D-glucosaminyl diphosphodolichol (EC 2.4.1.141), no gene assigned.
- H2O + GD1a → Neu5Ac + GM1 in the cytosol. rxn06760 (EC 3.2.1.18), no gene assigned.
- H2O + GM1 → Galactose + GM2 in the cytosol. D-Galactosyl-N-acetyl-D-galactosaminyl-(N-acetylneuraminyl)-D- (EC 3.2.1.23), no gene assigned.
- H2O + GM2 → Neu5Ac + GA2 in the cytosol. rxn06752 (EC 3.2.1.18), no gene assigned.
- H2O + Cyanoglycoside → D-Glucose + Cyanohydrin in the cytosol. Cyanoglycoside glucohydrolase (EC 3.2.1.21), no gene assigned.
- cis-3-Chloro-2-propene-1-ol → 2 H+ + cis-3-Chloroallyl aldehyde in the cytosol. rxn06889 (EC 1.1.1.1), no gene assigned.
- H2O + Formyl-L-methionyl peptide ⇌ Formate + H+ + Methionyl peptide in the cytosol. Formyl-L-methionyl peptide amidohydrolase (EC 3.5.1.88), no gene assigned.
- H2O + Amide → NH3 + Carboxylic acid in the cytosol. rxn07056 (EC 3.5.1.1, 3.5.1.2, 3.5.1.3, 3.5.1.4, 3.5.1.5, 3.5.1.6, 3.5.1.12, 3.5.1.19, 3.5.1.20, 3.5.1.29, 3.5.1.30, 3.5.1.35, 3.5.1.38, 3.5.1.42, 3.5.1.43, 3.5.1.44), no gene assigned.
- CO2 + H+ + S-2-(Indol-3-yl)acetyl-CoA + Reducedferredoxin → CoA + Indolepyruvate + Oxidizedferredoxin in the cytosol. 3-(indol-3-yl)pyruvate:ferredoxin oxidoreductase (EC 1.2.7.8), no gene assigned.
- UDPglucuronate + N-Acetyl-beta-D-galactosaminyl-(1->4)-beta-D- glucuronosylproteoglycan ⇌ UDP + beta-D-Glucuronosyl-(1->3)-N-acetyl-beta-D-galactosaminyl-(1->4)- beta-D-glucuronosylproteoglycan in the cytosol. alpha-D-glucuronate:N-acetyl-beta-D-galactosaminyl-(1->4)-beta-D- (EC 2.4.1.226), no gene assigned.
- NADH + H+ + Chinone → NAD + Quinol in the cytosol. NADH:quinone oxidoreductase (EC 1.6.5.2), no gene assigned.
- H2O + (9S,10S)-10-Hydroxy-9-(phosphonooxy)octadecanoate → Phosphate + H+ + (9S,10S)-9,10-Dihydroxyoctadecanoate in the cytosol. (9S,10S)-10-hydroxy-9-(phosphonooxy)octadecanoate phosphohydrolase (EC 3.1.3.76), no gene assigned.
- 2 GTP ⇌ 2 PPi + cdiGMP in the cytosol. rxn07846 (EC 4.6.1.-), no gene assigned.
- H2O + cdiGMP ⇌ 5'-Phosphoguanylyl(3'->5')guanosine in the cytosol. cyclic bis(3->5')diguanylate 3-guanylylhydrolase (EC 3.1.4.52), no gene assigned.
- NADPH + H+ + Acetoacetyl-ACP → NADP + (R)-3-Hydroxyacyl-[acyl-carrier protein] in the cytosol. 3-oxoacyl-[acyl-carrier-protein] reductase (n-C4:0) (EC 1.1.1.100), no gene assigned.
- H2O + NAD + AIR → NADH + 2 Formate + 4 H+ + 4-Amino-5-phosphomethyl-2-methylpyrimidine in the cytosol. 4-amino-2-methyl-5-phosphomethylpyrimidine synthetase, no gene assigned.
- S-Adenosyl-L-methionine + S + Dethiobiotin → L-Methionine + H+ + BIOT + 5'-Deoxyadenosine in the cytosol. Biotin synthase (EC 2.8.1.6), no gene assigned.
- NADH + H+ + trans-3-cis-5-dodecenoyl-[acyl-carrier protein] → NAD + cis-dodec-5-enoyl-[acyl-carrier protein] in the cytosol. enoyl-[acyl-carrier-protein] reductase (NADH) (n-C12:1) (EC 1.3.1.9), no gene assigned.
- NADPH + H+ + trans-3-cis-5-dodecenoyl-[acyl-carrier protein] → NADP + cis-dodec-5-enoyl-[acyl-carrier protein] in the cytosol. enoyl-[acyl-carrier-protein] reductase (NADPH) (n-C12:1) (EC 1.3.1.10), no gene assigned.
- NADH + H+ + trans-3-cis-7-myristoleoyl-[acyl-carrier protein] → NAD + Tetradecenoyl-ACP in the cytosol. enoyl-[acyl-carrier-protein] reductase (NADH) (n-C14:1) (EC 1.3.1.9), no gene assigned.
- NADPH + H+ + trans-3-cis-7-myristoleoyl-[acyl-carrier protein] → NADP + Tetradecenoyl-ACP in the cytosol. enoyl-[acyl-carrier-protein] reductase (NADPH) (n-C14:1) (EC 1.3.1.10), no gene assigned.
- NADH + H+ + trans-3-cis-9-palmitoleoyl-[acyl-carrier protein] → NAD + Hexadecenoyl-ACP in the cytosol. enoyl-[acyl-carrier-protein] reductase (NADH) (n-C16:1) (EC 1.3.1.9), no gene assigned.
- Hexadecenoyl-ACP + 1-hexadec-9-enoyl-sn-glycerol 3-phosphate → ACP + 1,2-dihexadec-9-enoyl-sn-glycerol 3-phosphate in the cytosol. 1-hexadec-7-enoyl-sn-glycerol 3-phosphate O-acyltransferase (n-C16:1) (EC 2.3.1.51), no gene assigned.
- Glycerol-3-phosphate + Hexadecenoyl-ACP → ACP + 1-hexadec-9-enoyl-sn-glycerol 3-phosphate in the cytosol. glycerol-3-phosphate acyltransferase (C16:1) (EC 2.3.1.15), no gene assigned.
- NADPH + H+ + trans-3-cis-9-palmitoleoyl-[acyl-carrier protein] → NADP + Hexadecenoyl-ACP in the cytosol. enoyl-[acyl-carrier-protein] reductase (NADPH) (n-C16:1) (EC 1.3.1.10), no gene assigned.
- NADH + H+ + trans-octadec-2-enoyl-[acyl-carrier protein] → NAD + Octadecanoyl-ACP in the cytosol. enoyl-[acyl-carrier-protein] reductase (NADH) (n-C18:0) (EC 1.3.1.9), no gene assigned.
- Octadecanoyl-ACP + 1-octadecanoyl-sn-glycerol 3-phosphate → ACP + 1,2-dioctadecanoyl-sn-glycerol 3-phosphate in the cytosol. 1-octadecanoyl-sn-glycerol 3-phosphate O-acyltransferase (n-C18:0) (EC 2.3.1.51), no gene assigned.
- Glycerol-3-phosphate + Octadecanoyl-ACP → ACP + 1-octadecanoyl-sn-glycerol 3-phosphate in the cytosol. glycerol-3-phosphate acyltransferase (C18:0) (EC 2.3.1.15), no gene assigned.
- NADPH + H+ + trans-octadec-2-enoyl-[acyl-carrier protein] → NADP + Octadecanoyl-ACP in the cytosol. enoyl-[acyl-carrier-protein] reductase (NADPH) (n-C18:0) (EC 1.3.1.10), no gene assigned.
- NADH + H+ + trans-3-cis-11-vacceoyl-[acyl-carrier protein] → NAD + Octadecenoyl-ACP in the cytosol. enoyl-[acyl-carrier-protein] reductase (NADH) (n-C18:1) (EC 1.3.1.9), no gene assigned.
- NADPH + H+ + trans-3-cis-11-vacceoyl-[acyl-carrier protein] → NADP + Octadecenoyl-ACP in the cytosol. enoyl-[acyl-carrier-protein] reductase (NADPH) (n-C18:1) (EC 1.3.1.10), no gene assigned.
- H2O + (2E)-Octadecenoyl-CoA → (S)-3-Hydroxyoctadecanoyl-CoA in the cytosol. 3-hydroxyacyl-CoA dehydratase (3-hydroxyoctadecanoyl-CoA) (EC 4.2.1.17), no gene assigned.
- ATP + CoA + H+ + Decanoate → PPi + AMP + Decanoyl-CoA in the cytosol. fatty-acid-CoA ligase (decanoate transport via vectoral Co-A coupling) (EC 6.2.1.3), no gene assigned.
- ATP + CoA + H+ + ddca → PPi + AMP + Lauroyl-CoA in the cytosol. fatty-acid-CoA ligase (dodecanoate transport via vectoral Co-A coupling) (EC 6.2.1.3), no gene assigned.
- ATP + CoA + H+ + tetradecenoate → PPi + AMP + Tetradecenoyl-CoA in the cytosol. fatty-acid-CoA ligase (tetradecenoate transport via vectoral Co-A coupling) (EC 6.2.1.3), no gene assigned.
- ATP + CoA + H+ + Hexanoate → PPi + AMP + Hexanoyl-CoA in the cytosol. fatty-acid-CoA ligase (hexanoate transport via vectoral Co-A coupling) (EC 6.2.1.3), no gene assigned.
- ATP + CoA + H+ + octanoate → PPi + AMP + Octanoyl-CoA in the cytosol. fatty-acid-CoA ligase (octanoate transport via vectoral Co-A coupling) (EC 6.2.1.3), no gene assigned.
- Glycerol-3-phosphate + Dodecanoyl-ACP → ACP + 1-dodecanoyl-sn-glycerol 3-phosphate in the cytosol. glycerol-3-phosphate acyltransferase (C12:0) (EC 2.3.1.15), no gene assigned.
- Dodecanoyl-ACP + 1-dodecanoyl-sn-glycerol 3-phosphate → ACP + 1,2-didodecanoyl-sn-glycerol 3-phosphate in the cytosol. 1-tetradecanoyl-sn-glycerol 3-phosphate O-acyltransferase (n-C12:0) (EC 2.3.1.51), no gene assigned.
- Glycerol-3-phosphate + Myristoyl-ACP → ACP + 1-tetradecanoyl-sn-glycerol 3-phosphate in the cytosol. glycerol-3-phosphate acyltransferase (C14:0) (EC 2.3.1.15), no gene assigned.
- Glycerol-3-phosphate + Palmitoyl-ACP → ACP + 1-hexadecanoyl-sn-glycerol 3-phosphate in the cytosol. glycerol-3-phosphate acyltransferase (C16:0) (EC 2.3.1.15), no gene assigned.
- Palmitoyl-ACP + 1-hexadecanoyl-sn-glycerol 3-phosphate → ACP + 1,2-dihexadecanoyl-sn-glycerol 3-phosphate in the cytosol. 1-hexadecanoyl-sn-glycerol 3-phosphate O-acyltransferase (n-C16:0) (EC 2.3.1.51), no gene assigned.
- Palmitoyl-CoA + 1-hexadecanoyl-sn-glycerol 3-phosphate → CoA + 1,2-dihexadecanoyl-sn-glycerol 3-phosphate in the cytosol. palmitoyl-1-acylglycerol-3-phosphate O-acyltransferase (EC 2.3.1.51), no gene assigned.
- ATP + L-Lysine + H+ + tRNA(Lys) → PPi + AMP + L-Lysine-tRNA (Lys) in the cytosol. Lysyl-tRNA synthetase (EC 6.1.1.6), no gene assigned.
- H2O + two disacharide linked murein units, pentapeptide crosslinked tetrapeptide (A2pm->D-ala) (middle of chain) ⇌ Ala-Ala + two disacharide linked murein units, tripeptide crosslinked tetrapeptide (A2pm->D-ala) (middle of chain) in the cytosol. murein L,D-carboxypeptidase (murein5px4p) (periplasm) (EC 3.4.17.13), no gene assigned.
- H2O + two linked disacharide pentapeptide murein units (uncrosslinked, middle of chain) ⇌ Ala-Ala + two linked disacharide pentapeptide and tripeptide murein units (uncrosslinked, middle of chain) in the cytosol. murein L,D-carboxypeptidase (murein5p5p) (periplasm) (EC 3.4.17.13), no gene assigned.
- H2O + two disacharide linked murein units, pentapeptide corsslinked tripeptide (A2pm->A2pm) (middle of chain) ⇌ Ala-Ala + two disacharide linked murein units, tripeptide crosslinked tripeptide (A2pm->A2pm) (middle of chain) in the cytosol. murein L,D-carboxypeptidase (murein5px3p) (periplasm) (EC 3.4.17.13), no gene assigned.
- H2O + dIMP → Phosphate + H+ + Deoxyinosine in the cytosol. 5'-nucleotidase (dIMP) (EC 3.1.3.5), no gene assigned.
- H2O + GTP → H+ + Guanosine + Triphosphate in the cytosol. Nucleoside triphosphate tripolyhydrolase (EC 3.1.5.1), no gene assigned.
- H2O + Phosphatidylglycerophosphate didodecanoyl → Phosphate + H+ + Phosphatidylglycerol didodecanoyl in the cytosol. phosphatidylglycerol phosphate phosphatase (n-C14:0) (EC 3.1.3.27), no gene assigned.
- H2O + Phosphatidylglycerophosphate ditetradecanoyl → Phosphate + H+ + Phosphatidylglycerol ditetradecanoyl in the cytosol. phosphatidylglycerol phosphate phosphatase (n-C14:0) (EC 3.1.3.27), no gene assigned.
- H2O + Phosphatidylglycerophosphate ditetradec-7-enoyl → Phosphate + H+ + Phosphatidylglycerol ditetradec-7-enoyl in the cytosol. phosphatidylglycerol phosphate phosphatase (n-C14:1) (EC 3.1.3.27), no gene assigned.
- H2O + Phosphatidylglycerophosphate dihexadecanoyl → Phosphate + H+ + Phosphatidylglycerol dihexadecanoyl in the cytosol. phosphatidylglycerol phosphate phosphatase (n-C16:0) (EC 3.1.3.27), no gene assigned.
- H2O + Phosphatidylglycerophosphate dihexadec-9-enoyl → Phosphate + H+ + Phosphatidylglycerol dihexadec-9-enoyl in the cytosol. phosphatidylglycerol phosphate phosphatase (n-C16:1) (EC 3.1.3.27), no gene assigned.
- 2 S-Adenosyl-L-methionine + Phosphatidylglycerol dihexadec-9-enoyl → 2 S-Adenosyl-homocysteine + 2 H+ + cyclopropane phosphatidylglycerol dihexadec-9,10-cyclo-anoyl in the cytosol. cyclopropane fatty acid synthase (Phosphatidylglycerol, n-C16:0) (EC 2.1.1.79), no gene assigned.
- H2O + Phosphatidylglycerophosphate dioctadecanoyl → Phosphate + H+ + Phosphatidylglycerol dioctadecanoyl in the cytosol. phosphatidylglycerol phosphate phosphatase (n-C18:0) (EC 3.1.3.27), no gene assigned.
- H2O + Phosphatidylglycerophosphate dioctadec-11-enoyl → Phosphate + H+ + Phosphatidylglycerol dioctadec-11-enoyl in the cytosol. phosphatidylglycerol phosphate phosphatase (n-C18:1) (EC 3.1.3.27), no gene assigned.
- 2 S-Adenosyl-L-methionine + Phosphatidylglycerol dioctadec-11-enoyl → 2 S-Adenosyl-homocysteine + 2 H+ + cyclopropane phosphatidylglycerol dioctadec-11,12-cyclo-anoyl in the cytosol. cyclopropane fatty acid synthase (Phosphatidylglycerol, n-C18:0) (EC 2.1.1.79), no gene assigned.
- ATP + Phosphate + H+ ⇌ ADP + PPi in the cytosol. polyphosphate kinase (EC 2.7.4.1), no gene assigned.
- NADH + H+ + L-Sorbose → NAD + D-Gulitol in the cytosol. L-sorbitol dehydrogenase (L-sorbose-producing) (EC 1.1.1.14), no gene assigned.
- Amylose ⇌ Glycogen in the cytosol. 1,4-alpha-glucan branching enzyme (EC 2.4.1.18), no gene assigned.
- Phosphate + H+ + Glycogen ⇌ Glucose-1-phosphate + glycogen(n-1) in the cytosol. cpd00155 phosphorylase (EC 2.4.1.1), no gene assigned.
- Phosphate + H+ + branching glycogen ⇌ Glucose-1-phosphate + glycogen(n-1)branch in the cytosol. glycogen phosphorylase (EC 2.4.1.1), no gene assigned.
- ADPglucose + glycogen(n-1) ⇌ ADP + Glycogen in the cytosol. glycogen synthase (ADPGlc) (EC 2.4.1.21), no gene assigned.
- Glycogen ⇌ branching glycogen in the cytosol. 1,4-alpha-glucan branching enzyme (glycogen -> bglycogen) (EC 2.4.1.18), no gene assigned.
- UDP-glucose + glycogen(n-1) ⇌ UDP + Glycogen in the cytosol. glycogen synthase (UDPGlc) (EC 2.4.1.11), no gene assigned.
- NADH + L-Glutamyl 5-phosphate ⇌ NAD + Phosphate + L-Glutamate5-semialdehyde in the cytosol. glutamate-5-semialdehyde dehydrogenase (EC 1.2.1.41), no gene assigned.
- ATP + CoA + H+ + hexacosanoate → PPi + AMP + Hexacosanoyl-CoA in the cytosol. fatty-acid--CoA ligase (n-C26:0), peroxisomal (EC 6.2.1.3), no gene assigned.
- ATP + CoA + H+ + tetracosanoate → PPi + AMP + Lignoceroyl-CoA in the cytosol. fatty-acid--CoA ligase (n-C24:0), peroxisomal (EC 6.2.1.3), no gene assigned.
- ATP + CoA + H+ + octadecynoate → PPi + AMP + Octadecynoyl-CoA in the cytosol. fatty-acid--CoA ligase (octadecynoate) (EC 6.2.1.3), no gene assigned.
- H2O + trans-Hexacos-2-enoyl-CoA ⇌ (S)-3-Hydroxyhexacosyl-CoA in the cytosol. 3-hydroxyacyl-CoA dehydratase (3-hydroxyhexacosyl-CoA), peroxisomal (EC 4.2.1.17), no gene assigned.
- NADH + H+ + Ubiquinone-6 → NAD + Ubiquinol-6 in the cytosol. NADH dehydrogenase, mitochondrial (EC 1.6.99.3), no gene assigned.
- S + Dethiobiotin → 2 H+ + BIOT in the cytosol. biotin synthase (EC 2.8.1.6), no gene assigned.
- S-Adenosyl-L-methionine + Cytosine → S-Adenosyl-homocysteine + H+ + 5-Methylcytosine in the cytosol. cytosine 5-methyltransferase (EC 2.1.1.37), no gene assigned.
- 2,3-Dihydroxy-3-methylvalerate → H2O + (R)-2-Oxo-3-methylpentanoate in the cytosol. dihydroxy-acid dehydratase (2,3-dihydroxy-3-methylpentanoate) (EC 4.2.1.9), no gene assigned.
- H2O + 1,4-beta-D-Xylan ⇌ Xylose in the cytosol. xylan 1,4-beta-xylosidase (EC 3.2.1.37), no gene assigned.
- H2O + CMP + H+ → NH3 + UMP in the cytosol. dCMP deaminase (CMP) (EC 3.5.4.12), no gene assigned.
- NAD + GTP → NADP + GDP in the cytosol. NAD kinase (GTP) (EC 2.7.1.23), no gene assigned.
- NAD + dGTP → NADP + dGDP in the cytosol. NAD kinase (dGTP) (EC 2.7.1.23), no gene assigned.
- NAD + TTP → NADP + dTDP in the cytosol. NAD kinase (dTTP) (EC 2.7.1.23), no gene assigned.
- H2O + ATP + Cbl ⇌ Phosphate + PPi + Calomide in the cytosol. cob(I)alamin adenosyltransferase (EC 2.5.1.17), no gene assigned.
- H2O + Phosphatidylglycerophosphate → Phosphate + H+ + Phospatidylglycerol (Ecoli) in the cytosol. Phosphatidylglycerol phosphate phosphatase (Ecoli) (EC 3.1.3.27), no gene assigned.
- 45 CDPglycerol + N-Acetyl-beta-D-mannosaminyl-1,4-N-acetyl-D- glucosaminyldiphosphoundecaprenol → 45 CMP + Prenol-45n teichoic acid in the cytosol. CDP-glycerol:poly(glycerophosphate) glycerophosphotransferase (EC 2.7.8.12), no gene assigned.
- Glycerol-3-phosphate + Palmitoyl-CoA → CoA + 1-hexadecanoyl-sn-glycerol 3-phosphate in the cytosol. palmitoyl-glycerol-3-phosphate O-acyltransferase (EC 2.3.1.15), no gene assigned.
- CO2 + Diisoheptadecanoylphosphatidylethanolamine → 2 H+ + Diisoheptadecanoylphosphatidylserine in the cytosol. isoheptadecanoyl-phosphatidylserine decarboxylase (EC 4.1.1.65), no gene assigned.
- CO2 + Dianteisoheptadecanoylphosphatidylethanolamine → 2 H+ + Dianteisoheptadecanoylphosphatidylserine in the cytosol. anteisoheptadecanoyl-phosphatidylserine decarboxylase (EC 4.1.1.65), no gene assigned.
- CO2 + Diisotetradecanoylphosphatidylethanolamine → 2 H+ + Diisotetradecanoylphosphatidylserine in the cytosol. isotetradecanoyl-phosphatidylserine decarboxylase (EC 4.1.1.65), no gene assigned.
- CO2 + Diisopentadecanoylphosphatidylethanolamine → 2 H+ + Diisopentadecanoylphosphatidylserine in the cytosol. isopentadecanoyl-phosphatidylserine decarboxylase (EC 4.1.1.65), no gene assigned.
- CO2 + Dianteisopentadecanoylphosphatidylethanolamine → 2 H+ + Dianteisopentadecanoylphosphatidylserine in the cytosol. anteisopentadecanoyl-phosphatidylserine decarboxylase (EC 4.1.1.65), no gene assigned.
- CO2 + Diisohexadecanoylphosphatidylethanolamine → 2 H+ + Diisohexadecanoylphosphatidylserine in the cytosol. isohexadecanoyl-phosphatidylserine decarboxylase (EC 4.1.1.65), no gene assigned.
- H2O + Diisoheptadecanoylphosphatidylglycerophosphate → Phosphate + H+ + Diisoheptadecanoylphosphatidylglycerol in the cytosol. isoheptadecanoyl-Phosphatidylglycerophosphate phosphohydrolase (EC 3.1.3.27), no gene assigned.
- H2O + Dianteisoheptadecanoylphosphatidylglycerophosphate → Phosphate + H+ + Dianteisoheptadecanoylphosphatidylglycerol in the cytosol. anteisoheptadecanoyl-Phosphatidylglycerophosphate phosphohydrolase (EC 3.1.3.27), no gene assigned.
- H2O + Diisotetradecanoylphosphatidylglycerophosphate → Phosphate + H+ + Diisotetradecanoylphosphatidylglycerol in the cytosol. isotetradecanoyl-Phosphatidylglycerophosphate phosphohydrolase (EC 3.1.3.27), no gene assigned.
- H2O + Diisopentadecanoylphosphatidylglycerophosphate → Phosphate + H+ + Diisopentadecanoylphosphatidylglycerol in the cytosol. isopentadecanoyl-Phosphatidylglycerophosphate phosphohydrolase (EC 3.1.3.27), no gene assigned.
- H2O + Dianteisopentadecanoylphosphatidylglycerophosphate → Phosphate + H+ + Dianteisopentadecanoylphosphatidylglycerol in the cytosol. anteisopentadecanoyl-Phosphatidylglycerophosphate phosphohydrolase (EC 3.1.3.27), no gene assigned.
- H2O + Diisohexadecanoylphosphatidylglycerophosphate → Phosphate + H+ + Diisohexadecanoylphosphatidylglycerol in the cytosol. isohexadecanoyl-Phosphatidylglycerophosphate phosphohydrolase (EC 3.1.3.27), no gene assigned.
- 24 CDPglycerol + Diglucosyl-1,2 dipalmitoylglycerol → 24 CMP + Palmitoyllipoteichoic acid (n=24), linked, unsubstituted in the cytosol. palmitoyl-lipoteichoic acid synthesis (n=24), linked, unsubstituted (EC 2.7.8.12), no gene assigned.
- 24 CDPglycerol + Diglucosyl-1,2 dimyristoylglycerol → 24 CMP + Myristoyllipoteichoic acid (n=24), linked, unsubstituted in the cytosol. myristoyl-lipoteichoic acid synthesis (n=24), linked, unsubstituted (EC 2.7.8.12), no gene assigned.
- 24 CDPglycerol + Diglucosyl-1,2 distearoylglycerol → 24 CMP + Stearoyllipoteichoic acid (n=24), linked, unsubstituted in the cytosol. stearoyl-lipoteichoic acid synthesis (n=24), linked, unsubstituted (EC 2.7.8.12), no gene assigned.
- 24 CDPglycerol + Diglucosyl-1,2 diisoheptadecanoylglycerol → 24 CMP + Isoheptadecanoyllipoteichoic acid (n=24), linked, unsubstituted in the cytosol. isoheptadecanoyl-lipoteichoic acid synthesis (n=24), linked, unsubstituted (EC 2.7.8.12), no gene assigned.
- 24 CDPglycerol + Diglucosyl-1,2 dianteisoheptadecanoylglycerol → 24 CMP + Anteisoheptadecanoyllipoteichoic acid (n=24), linked, unsubstituted in the cytosol. anteisoheptadecanoyl-lipoteichoic acid synthesis (n=24), linked, unsubstituted (EC 2.7.8.12), no gene assigned.
- 24 CDPglycerol + Diglucosyl-1,2 diisotetradecanoylglycerol → 24 CMP + Isotetradecanoyllipoteichoic acid (n=24), linked, unsubstituted in the cytosol. isotetradecanoyl-lipoteichoic acid synthesis (n=24), linked, unsubstituted (EC 2.7.8.12), no gene assigned.
- 24 CDPglycerol + Diglucosyl-1,2 diisopentadecanoylglycerol → 24 CMP + Isopentadecanoyllipoteichoic acid (n=24), linked, unsubstituted in the cytosol. isopentadecanoyl-lipoteichoic acid synthesis (n=24), linked, unsubstituted (EC 2.7.8.12), no gene assigned.
- 24 CDPglycerol + Diglucosyl-1,2 dianteisopentadecanoylglycerol → 24 CMP + Anteisopentadecanoyllipoteichoic acid (n=24), linked, unsubstituted in the cytosol. anteisopentadecanoyl-lipoteichoic acid synthesis (n=24), linked, unsubstituted (EC 2.7.8.12), no gene assigned.
- 24 CDPglycerol + Diglucosyl-1,2 diisohexadecanoylglycerol → 24 CMP + Isohexadecanoyllipoteichoic acid (n=24), linked, unsubstituted in the cytosol. isohexadecanoyl-lipoteichoic acid synthesis (n=24), linked, unsubstituted (EC 2.7.8.12), no gene assigned.
- 5-10-Methylenetetrahydrofolate + dUMP + FMNH2 ⇌ FMN + Tetrahydrofolate + dTMP in the cytosol. TMDSf (EC 2.1.1.45), no gene assigned.
- NAD + Tetrahydrofolate → NADH + 3 H+ + Folate in the cytosol. 5,6,7,8-Tetrahydrofolate:NAD+ oxidoreductase (EC 1.5.1.3), no gene assigned.
- NADP + Tetrahydrofolate → NADPH + 3 H+ + Folate in the cytosol. 5,6,7,8-Tetrahydrofolate:NADP+ oxidoreductase (EC 1.5.1.3), no gene assigned.
- 5-Dehydroquinate → H2O + 5-Dehydroshikimate in the cytosol. 3-dehydroquinate dehydratase, no gene assigned.
- NADPH + H+ + 5-Dehydroshikimate → NADP + Shikimate in the cytosol. Shikimate:NADP+ 5-oxidoreductase (EC 1.1.1.25), no gene assigned.
- S-Adenosyl-L-methionine + tRNA guanine → S-Adenosyl-homocysteine + H+ + tRNA containing N1-methylguanine in the cytosol. S-Adenosyl-L-methionine:tRNA (guanine-N1-)-methyltransferase (EC 2.1.1.31), no gene assigned.
- S-Adenosyl-L-methionine + tRNA guanine → S-Adenosyl-homocysteine + tRNA containing N7-methylguanine in the cytosol. S-Adenosyl-L-methionine:tRNA (guanine-N7-)-methyltransferase (EC 2.1.1.33), no gene assigned.
- H2O + Penicillin G → H+ + Benzylpenicilloic acid in the cytosol. rxn11599 (EC 3.5.2.6), no gene assigned.
- NAD + 4-(Phosphonooxy)-threonine ⇌ NADH + CO2 + 3-Amino-2-oxopropyl phosphate in the cytosol. 4-(phosphonooxy)threonine:NAD oxidoreductase (EC 1.1.1.262), no gene assigned.
- Fe2+ + Protoporphyrin ⇌ Heme + 2 H+ in the cytosol. ferrochelatase, no gene assigned.
- PPi + AICAR ⇌ PRPP + C04051 in the cytosol. adenine phosphoribosyltransferase (EC 2.4.2.7), no gene assigned.
- H2O + Gly-Cys → Glycine + L-Cysteine in the cytosol. Gly-Cys aminopeptidase (EC 3.4.11.2), no gene assigned.
- H2O + Gly-Leu → Glycine + L-Leucine in the cytosol. Gly-Leu aminopeptidase (EC 3.4.11.2), no gene assigned.
- H2O + Gly-Phe → Glycine + L-Phenylalanine in the cytosol. Gly-Phe aminopeptidase (EC 3.4.11.2), no gene assigned.
- H2O + Gly-Tyr → Glycine + L-Tyrosine in the cytosol. Gly-Try aminopeptidase (EC 3.4.11.2), no gene assigned.
- H2O + Crotonyl-CoA ⇌ 3-Hydroxybutyryl-CoA in the cytosol. 3-Hydroxybutyryl-CoA-hydratase, no gene assigned.
- NAD + 3-Hydroxybutyryl-CoA ⇌ NADH + H+ + Acetoacetyl-CoA in the cytosol. 3-Hydroxybutyryl-CoA-reductase, no gene assigned.
- D-Lactate + Menaquinone 7 → Pyruvate + mql7 in the cytosol. D-lactate dehydrogenase (EC 1.1.2.4), no gene assigned.
- D-Lactate + methylmenaquinone 7 → Pyruvate + methymenaquinol 7 in the cytosol. D-lactate dehydrogenase (EC 1.1.2.4), no gene assigned.
- NADH + H+ + methylmenaquinone 7 → NAD + methymenaquinol 7 in the cytosol. NADH dehydrogenase (methylmenaquinone7 & no proton) (EC 1.6.99.3), no gene assigned.
- 2 Undecaprenyl-diphospho-N-acetylmuramoyl--N-acetylglucosamine-L-ala-D-glu-meso-2-6-diaminopimeloyl-D-ala-D-ala → 2 H+ + 2 Bactoprenyl diphosphate + two linked disacharide pentapeptide murein units (uncrosslinked, middle of chain) in the cytosol. Peptidoglycan subunit synthesis, no gene assigned.
- ATP + N-Acetyl-D-glucosamine ⇌ ADP + N-Acetyl-D-glucosamine1-phosphate in the cytosol. ATP:N-acetyl-D-glucosamine 1-phosphotransferase (EC 2.7.1.162), no gene assigned.
- ATP + N-Acetyl-D-hexosamine ⇌ ADP + N-Acetyl-alpha-D-hexosamine 1-phosphate in the cytosol. ATP:N-acetyl-D-hexosamine 1-phosphotransferase (EC 2.7.1.162), no gene assigned.
- ATP + tRNA uridine + C15812 ⇌ PPi + AMP + C15811 + tRNA containing s2U in the cytosol. [enzyme]-S-sulfanylcysteine:tRNA-uridine sulfurtransferase(ATP-hydrolysing) (EC 2.8.1.4), no gene assigned.
- NADH + H+ + 3-Sulfopyruvate ⇌ NAD + 3-Sulfolactate in the cytosol. 3-sulfolactate:NAD+ oxidoreductase (EC 1.1.1.272), no gene assigned.
- H2O + N-Acyl-L-homoserine lactone ⇌ N-Acyl-L-homoserine in the cytosol. N-acyl-L-homoserine-lactone lactonohydrolase (EC 3.1.1.81), no gene assigned.
- NADH + H+ + Aldose → NAD + Alditol in the cytosol. Alditol:NAD+ 1-oxidoreductase (EC 1.1.1.21), no gene assigned.
- NADP + Alditol ⇌ NADPH + H+ + Aldose in the cytosol. Alditol:NADP+ 1-oxidoreductase (EC 1.1.1.21), no gene assigned.
- CoA + p-hydroxyphenylpyruvate + 2 ferredoxin (oxidized) 2[4Fe-4S] ⇌ CO2 + H+ + 4-Hydroxyphenylacetyl-CoA + 2 ferredoxin (reduced) 2[4Fe-4S] in the cytosol. indolepyruvate ferredoxin oxidoreductase (hydroxyphenylpyvurate), no gene assigned.
- ferredoxin (reduced) 2[4Fe-4S] ⇌ ferredoxin (oxidized) 2[4Fe-4S] in the cytosol. Ech Hydrogenase, no gene assigned.